# Biosynthesis of amino acids - Xanthomonas phaseoli
KEGG pathway xph01230
Organism: Xanthomonas phaseoli (Prokaryotes > Bacteria > other Gammaproteobacteria > Xanthomonas)
The steps and any description are KEGG's general ones. This genome's genes are matched to them by orthology.
Class: Pathway map

[Valine/isoleucine biosynthesis, pyruvate => valine / 2-oxobutanoate => isoleucine (module M00019, complete in this genome)]
1. Pyruvate => (S)-2-Acetolactate. (S)-2-Acetolactate + CO2 <=> 2 Pyruvate (R00226, EC 2.2.1.6). Catalysed by acetolactate synthase I/II/III large subunit: XppCFBP6546P_16930 (XppCFBP6546_16930); acetolactate synthase II small subunit: XppCFBP6546P_16925 (XppCFBP6546_16925).
2. (S)-2-Acetolactate <=> 3-Hydroxy-3-methyl-2-oxobutanoic acid (R05071, EC 1.1.1.86). Catalysed by ketol-acid reductoisomerase: ilvC (XppCFBP6546_16935).
3. 3-Hydroxy-3-methyl-2-oxobutanoic acid => (R)-2,3-Dihydroxy-3-methylbutanoate. (R)-2,3-Dihydroxy-3-methylbutanoate + NADP+ <=> 3-Hydroxy-3-methyl-2-oxobutanoic acid + NADPH + H+ (R04440, EC 1.1.1.86). Catalysed by ketol-acid reductoisomerase: ilvC.
  Alternative to steps 2-3: (S)-2-Acetolactate => (R)-2,3-Dihydroxy-3-methylbutanoate. (R)-2,3-Dihydroxy-3-methylbutanoate + NADP+ <=> (S)-2-Acetolactate + NADPH + H+ (R04439, EC 1.1.1.86). Catalysed by ketol-acid reductoisomerase: ilvC.
4. (R)-2,3-Dihydroxy-3-methylbutanoate => 3-Methyl-2-oxobutanoic acid. (R)-2,3-Dihydroxy-3-methylbutanoate <=> 3-Methyl-2-oxobutanoic acid + H2O (R04441, EC 4.2.1.9). Catalysed by dihydroxy-acid dehydratase: ilvD (XppCFBP6546_10100).
5. 3-Methyl-2-oxobutanoic acid <=> L-Valine. L-Valine + 2-Oxoglutarate <=> 3-Methyl-2-oxobutanoic acid + L-Glutamate (R01214, EC 2.6.1.42). Catalysed by branched-chain amino acid aminotransferase: XppCFBP6546P_06875 (XppCFBP6546_06875).
6. New starting compound: 2-Oxobutanoate => (S)-2-Aceto-2-hydroxybutanoate. Pyruvate + 2-Oxobutanoate <=> (S)-2-Aceto-2-hydroxybutanoate + CO2 (R08648, EC 2.2.1.6). Catalysed by acetolactate synthase I/II/III large subunit: XppCFBP6546P_16930; acetolactate synthase II small subunit: XppCFBP6546P_16925.
7. (S)-2-Aceto-2-hydroxybutanoate <=> (R)-3-Hydroxy-3-methyl-2-oxopentanoate (R05069, EC 1.1.1.86). Catalysed by ketol-acid reductoisomerase: ilvC.
8. (R)-3-Hydroxy-3-methyl-2-oxopentanoate => (R)-2,3-Dihydroxy-3-methylpentanoate. (R)-2,3-Dihydroxy-3-methylpentanoate + NADP+ <=> (R)-3-Hydroxy-3-methyl-2-oxopentanoate + NADPH + H+ (R05068, EC 1.1.1.86). Catalysed by ketol-acid reductoisomerase: ilvC.
9. (R)-2,3-Dihydroxy-3-methylpentanoate => (S)-3-Methyl-2-oxopentanoic acid. (R)-2,3-Dihydroxy-3-methylpentanoate <=> (S)-3-Methyl-2-oxopentanoic acid + H2O (R05070, EC 4.2.1.9). Catalysed by dihydroxy-acid dehydratase: ilvD.
10. (S)-3-Methyl-2-oxopentanoic acid <=> L-Isoleucine. L-Isoleucine + 2-Oxoglutarate <=> (S)-3-Methyl-2-oxopentanoic acid + L-Glutamate (R02199, EC 2.6.1.42). Catalysed by branched-chain amino acid aminotransferase: XppCFBP6546P_06875.

[Lysine biosynthesis, succinyl-DAP pathway, aspartate => lysine (module M00016, complete in this genome)]
1. L-Aspartate => 4-Phospho-L-aspartate. ATP + L-Aspartate <=> ADP + 4-Phospho-L-aspartate (R00480, EC 2.7.2.4). Catalysed by bifunctional aspartokinase / homoserine dehydrogenase 1: thrA (XppCFBP6546_19890); bifunctional diaminopimelate decarboxylase / aspartate kinase: XppCFBP6546P_21355 (XppCFBP6546_21355).
2. 4-Phospho-L-aspartate => L-Aspartate 4-semialdehyde. L-Aspartate 4-semialdehyde + Orthophosphate + NADP+ <=> 4-Phospho-L-aspartate + NADPH + H+ (R02291, EC 1.2.1.11). Catalysed by aspartate-semialdehyde dehydrogenase: XppCFBP6546P_22285 (XppCFBP6546_22285).
3. L-Aspartate 4-semialdehyde => (2S,4S)-4-Hydroxy-2,3,4,5-tetrahydrodipicolinate. L-Aspartate 4-semialdehyde + Pyruvate <=> (2S,4S)-4-Hydroxy-2,3,4,5-tetrahydrodipicolinate + H2O (R10147, EC 4.3.3.7). Catalysed by 4-hydroxy-tetrahydrodipicolinate synthase: XppCFBP6546P_19090 (XppCFBP6546_19090).
4. (2S,4S)-4-Hydroxy-2,3,4,5-tetrahydrodipicolinate => 2,3,4,5-Tetrahydrodipicolinate. 2,3,4,5-Tetrahydrodipicolinate + NAD+ + H2O <=> (2S,4S)-4-Hydroxy-2,3,4,5-tetrahydrodipicolinate + NADH + H+ (R04198, EC 1.17.1.8). Catalysed by 4-hydroxy-tetrahydrodipicolinate reductase: XppCFBP6546P_20100 (XppCFBP6546_20100). Alternatively: 2,3,4,5-Tetrahydrodipicolinate + NADP+ + H2O <=> (2S,4S)-4-Hydroxy-2,3,4,5-tetrahydrodipicolinate + NADPH + H+ (R04199, EC 1.17.1.8). Catalysed by 4-hydroxy-tetrahydrodipicolinate reductase: XppCFBP6546P_20100.
5. 2,3,4,5-Tetrahydrodipicolinate => N-Succinyl-2-L-amino-6-oxoheptanedioate. Succinyl-CoA + 2,3,4,5-Tetrahydrodipicolinate + H2O <=> CoA + N-Succinyl-2-L-amino-6-oxoheptanedioate (R04365, EC 2.3.1.117). Catalysed by 2,3,4,5-tetrahydropyridine-2,6-dicarboxylate N-succinyltransferase: dapD (XppCFBP6546_04250).
6. N-Succinyl-2-L-amino-6-oxoheptanedioate => N-Succinyl-LL-2,6-diaminoheptanedioate. N-Succinyl-LL-2,6-diaminoheptanedioate + 2-Oxoglutarate <=> N-Succinyl-2-L-amino-6-oxoheptanedioate + L-Glutamate (R04475, EC 2.6.1.17). Catalysed by acetylornithine/N-succinyldiaminopimelate aminotransferase: XppCFBP6546P_17055 (XppCFBP6546_17055).
7. N-Succinyl-LL-2,6-diaminoheptanedioate => LL-2,6-Diaminoheptanedioate. N-Succinyl-LL-2,6-diaminoheptanedioate + H2O <=> Succinate + LL-2,6-Diaminoheptanedioate (R02734, EC 3.5.1.18). Catalysed by succinyl-diaminopimelate desuccinylase: dapE (XppCFBP6546_04240).
8. LL-2,6-Diaminoheptanedioate <=> meso-2,6-Diaminoheptanedioate (R02735, EC 5.1.1.7). Catalysed by diaminopimelate epimerase: XppCFBP6546P_08460 (XppCFBP6546_08460).
9. meso-2,6-Diaminoheptanedioate => L-Lysine. meso-2,6-Diaminoheptanedioate <=> L-Lysine + CO2 (R00451, EC 4.1.1.20). Catalysed by diaminopimelate decarboxylase: XppCFBP6546P_18140 (XppCFBP6546_18140); bifunctional diaminopimelate decarboxylase / aspartate kinase: XppCFBP6546P_21355.

[Histidine biosynthesis, PRPP => histidine (module M00026, complete in this genome)]
1. 5-Phospho-alpha-D-ribose 1-diphosphate => 1-(5-Phospho-D-ribosyl)-ATP. 1-(5-Phospho-D-ribosyl)-ATP + Diphosphate <=> ATP + 5-Phospho-alpha-D-ribose 1-diphosphate (R01071, EC 2.4.2.17). Catalysed by ATP phosphoribosyltransferase: XppCFBP6546P_19940 (XppCFBP6546_19940).
2. 1-(5-Phospho-D-ribosyl)-ATP => Phosphoribosyl-AMP. 1-(5-Phospho-D-ribosyl)-ATP + H2O <=> Phosphoribosyl-AMP + Diphosphate (R04035, EC 3.6.1.31). Catalysed by phosphoribosyl-AMP cyclohydrolase / phosphoribosyl-ATP pyrophosphohydrolase: XppCFBP6546P_19975 (XppCFBP6546_19975).
3. Phosphoribosyl-AMP => 5-(5-Phospho-D-ribosylaminoformimino)-1-(5-phosphoribosyl)-imidazole-4-carboxamide. Phosphoribosyl-AMP + H2O <=> 5-(5-Phospho-D-ribosylaminoformimino)-1-(5-phosphoribosyl)-imidazole-4-carboxamide (R04037, EC 3.5.4.19). Catalysed by phosphoribosyl-AMP cyclohydrolase / phosphoribosyl-ATP pyrophosphohydrolase: XppCFBP6546P_19975.
4. 5-(5-Phospho-D-ribosylaminoformimino)-1-(5-phosphoribosyl)-imidazole-4-carboxamide <=> N-(5'-Phospho-D-1'-ribulosylformimino)-5-amino-1-(5''-phospho-D-ribosyl)-4-imidazolecarboxamide (R04640, EC 5.3.1.16). Catalysed by phosphoribosylformimino-5-aminoimidazole carboxamide ribotide isomerase: hisA (XppCFBP6546_19965).
5. N-(5'-Phospho-D-1'-ribulosylformimino)-5-amino-1-(5''-phospho-D-ribosyl)-4-imidazolecarboxamide => D-erythro-1-(Imidazol-4-yl)glycerol 3-phosphate. N-(5'-Phospho-D-1'-ribulosylformimino)-5-amino-1-(5''-phospho-D-ribosyl)-4-imidazolecarboxamide + L-Glutamine <=> D-erythro-1-(Imidazol-4-yl)glycerol 3-phosphate + 1-(5'-Phosphoribosyl)-5-amino-4-imidazolecarboxamide + L-Glutamate (R04558, EC 4.3.2.10). Catalysed by imidazole glycerol-phosphate synthase subunit HisF: hisF (XppCFBP6546_19970); imidazole glycerol-phosphate synthase subunit HisH: hisH (XppCFBP6546_19960).
6. D-erythro-1-(Imidazol-4-yl)glycerol 3-phosphate => 3-(Imidazol-4-yl)-2-oxopropyl phosphate. D-erythro-1-(Imidazol-4-yl)glycerol 3-phosphate <=> 3-(Imidazol-4-yl)-2-oxopropyl phosphate + H2O (R03457, EC 4.2.1.19). Catalysed by imidazoleglycerol-phosphate dehydratase / histidinol-phosphatase: hisB (XppCFBP6546_19955).
7. 3-(Imidazol-4-yl)-2-oxopropyl phosphate => L-Histidinol phosphate. L-Histidinol phosphate + 2-Oxoglutarate <=> 3-(Imidazol-4-yl)-2-oxopropyl phosphate + L-Glutamate (R03243, EC 2.6.1.9). Catalysed by histidinol-phosphate aminotransferase: XppCFBP6546P_17085 (XppCFBP6546_17085), XppCFBP6546P_18430 (XppCFBP6546_18430), XppCFBP6546P_19950 (XppCFBP6546_19950).
8. L-Histidinol phosphate => L-Histidinol. L-Histidinol phosphate + H2O <=> L-Histidinol + Orthophosphate (R03013, EC 3.1.3.15). Catalysed by imidazoleglycerol-phosphate dehydratase / histidinol-phosphatase: hisB.
9. L-Histidinol => L-Histidinal. L-Histidinol + NAD+ <=> L-Histidinal + NADH + H+ (R03012, EC 1.1.1.23). Catalysed by histidinol dehydrogenase: hisD (XppCFBP6546_19945).
10. L-Histidinal => L-Histidine. L-Histidinal + H2O + NAD+ <=> L-Histidine + NADH + H+ (R01163, EC 1.1.1.23). Catalysed by histidinol dehydrogenase: hisD.

[Arginine biosynthesis, glutamate => acetylcitrulline => arginine (module M00845, complete in this genome)]
1. L-Glutamate => N-Acetyl-L-glutamate. Acetyl-CoA + L-Glutamate <=> CoA + N-Acetyl-L-glutamate (R00259, EC 2.3.1.1). Catalysed by bifunctional N-acetylglutamate synthase/kinase: XppCFBP6546P_01275 (XppCFBP6546_01275).
2. N-Acetyl-L-glutamate => N-Acetyl-L-glutamate 5-phosphate. ATP + N-Acetyl-L-glutamate <=> ADP + N-Acetyl-L-glutamate 5-phosphate (R02649, EC 2.7.2.8). Catalysed by bifunctional N-acetylglutamate synthase/kinase: XppCFBP6546P_01275.
3. N-Acetyl-L-glutamate 5-phosphate => N-Acetyl-L-glutamate 5-semialdehyde. N-Acetyl-L-glutamate 5-semialdehyde + Orthophosphate + NADP+ <=> N-Acetyl-L-glutamate 5-phosphate + NADPH + H+ (R03443, EC 1.2.1.38). Catalysed by N-acetyl-gamma-glutamyl-phosphate reductase: XppCFBP6546P_01285 (XppCFBP6546_01285).
4. N-Acetyl-L-glutamate 5-semialdehyde => N-Acetylornithine. N-Acetylornithine + 2-Oxoglutarate <=> N-Acetyl-L-glutamate 5-semialdehyde + L-Glutamate (R02283, EC 2.6.1.11). Catalysed by acetylornithine/N-succinyldiaminopimelate aminotransferase: XppCFBP6546P_17055.
5. N-Acetylornithine + Carbamoyl phosphate => N-Acetyl-L-citrulline. Carbamoyl phosphate + N-Acetylornithine <=> Orthophosphate + N-Acetyl-L-citrulline (R07245, EC 2.1.3.9). Catalysed by N-acetylornithine carbamoyltransferase: XppCFBP6546P_01255 (XppCFBP6546_01255).
6. N-Acetyl-L-citrulline => L-Citrulline. N-Acetyl-L-citrulline + H2O <=> Acetate + L-Citrulline (R09107, EC 3.5.1.16). Catalysed by acetylornithine deacetylase: XppCFBP6546P_01270 (XppCFBP6546_01270).
7. L-Citrulline + L-Aspartate => N-(L-Arginino)succinate. ATP + L-Citrulline + L-Aspartate <=> AMP + Diphosphate + N-(L-Arginino)succinate (R01954, EC 6.3.4.5). Catalysed by argininosuccinate synthase: XppCFBP6546P_01260 (XppCFBP6546_01260).
8. N-(L-Arginino)succinate => L-Arginine + Fumarate. N-(L-Arginino)succinate <=> Fumarate + L-Arginine (R01086, EC 4.3.2.1). Catalysed by argininosuccinate lyase: XppCFBP6546P_01290 (XppCFBP6546_01290).

[Shikimate pathway, phosphoenolpyruvate + erythrose-4P => chorismate (module M00022, complete in this genome)]
1. Phosphoenolpyruvate + D-Erythrose 4-phosphate => 2-Dehydro-3-deoxy-D-arabino-heptonate 7-phosphate. Phosphoenolpyruvate + D-Erythrose 4-phosphate + H2O <=> 2-Dehydro-3-deoxy-D-arabino-heptonate 7-phosphate + Orthophosphate (R01826, EC 2.5.1.54). Catalysed by 3-deoxy-7-phosphoheptulonate synthase: XppCFBP6546P_06490 (XppCFBP6546_06490), XppCFBP6546P_09035 (XppCFBP6546_09035).
2. 2-Dehydro-3-deoxy-D-arabino-heptonate 7-phosphate => 3-Dehydroquinate. 2-Dehydro-3-deoxy-D-arabino-heptonate 7-phosphate <=> 3-Dehydroquinate + Orthophosphate (R03083, EC 4.2.3.4). Catalysed by 3-dehydroquinate synthase: aroB (XppCFBP6546_20665).
3. 3-Dehydroquinate => 3-Dehydroshikimate. 3-Dehydroquinate <=> 3-Dehydroshikimate + H2O (R03084, EC 4.2.1.10). Catalysed by 3-dehydroquinate dehydratase I: XppCFBP6546P_13350 (XppCFBP6546_13350); 3-dehydroquinate dehydratase II: aroQ (XppCFBP6546_09085).
4. 3-Dehydroshikimate => Shikimate. Shikimate + NADP+ <=> 3-Dehydroshikimate + NADPH + H+ (R02413, EC 1.1.1.25). Catalysed by shikimate dehydrogenase: aroE (XppCFBP6546_14300).
5. Shikimate => Shikimate 3-phosphate. ATP + Shikimate <=> ADP + Shikimate 3-phosphate (R02412, EC 2.7.1.71). Catalysed by shikimate kinase: XppCFBP6546P_20670 (XppCFBP6546_20670).
6. Shikimate 3-phosphate => 5-O-(1-Carboxyvinyl)-3-phosphoshikimate. Phosphoenolpyruvate + Shikimate 3-phosphate <=> Orthophosphate + 5-O-(1-Carboxyvinyl)-3-phosphoshikimate (R03460, EC 2.5.1.19). Catalysed by 3-phosphoshikimate 1-carboxyvinyltransferase: aroA (XppCFBP6546_18555).
7. 5-O-(1-Carboxyvinyl)-3-phosphoshikimate => Chorismate. 5-O-(1-Carboxyvinyl)-3-phosphoshikimate <=> Chorismate + Orthophosphate (R01714, EC 4.2.3.5). Catalysed by chorismate synthase: aroC (XppCFBP6546_22275).

[Tryptophan biosynthesis, chorismate => tryptophan (module M00023, complete in this genome)]
1. Chorismate => Anthranilate. Chorismate + Ammonia <=> Anthranilate + Pyruvate + H2O (R00985, EC 4.1.3.27). Catalysed by anthranilate synthase component I: XppCFBP6546P_09375 (XppCFBP6546_09375); anthranilate synthase component II: XppCFBP6546P_09365 (XppCFBP6546_09365). Alternatively: Chorismate + L-Glutamine <=> Anthranilate + Pyruvate + L-Glutamate (R00986, EC 4.1.3.27). Catalysed by anthranilate synthase component I: XppCFBP6546P_09375; anthranilate synthase component II: XppCFBP6546P_09365.
2. Anthranilate => N-(5-Phospho-D-ribosyl)anthranilate. N-(5-Phospho-D-ribosyl)anthranilate + Diphosphate <=> Anthranilate + 5-Phospho-alpha-D-ribose 1-diphosphate (R01073, EC 2.4.2.18). Catalysed by anthranilate phosphoribosyltransferase: trpD (XppCFBP6546_09355).
3. N-(5-Phospho-D-ribosyl)anthranilate <=> 1-(2-Carboxyphenylamino)-1-deoxy-D-ribulose 5-phosphate (R03509, EC 5.3.1.24). Catalysed by phosphoribosylanthranilate isomerase: XppCFBP6546P_22305 (XppCFBP6546_22305).
4. 1-(2-Carboxyphenylamino)-1-deoxy-D-ribulose 5-phosphate => Indoleglycerol phosphate. 1-(2-Carboxyphenylamino)-1-deoxy-D-ribulose 5-phosphate <=> Indoleglycerol phosphate + CO2 + H2O (R03508, EC 4.1.1.48). Catalysed by indole-3-glycerol phosphate synthase: trpC (XppCFBP6546_09350).
5. Indoleglycerol phosphate => L-Tryptophan. L-Serine + Indoleglycerol phosphate <=> L-Tryptophan + D-Glyceraldehyde 3-phosphate + H2O (R02722, EC 4.2.1.20). Catalysed by tryptophan synthase alpha chain: trpA (XppCFBP6546_22325); tryptophan synthase beta chain: trpB (XppCFBP6546_22315).

[Glycolysis, core module involving three-carbon compounds (module M00002, complete in this genome)]
1. Glycerone phosphate <=> D-Glyceraldehyde 3-phosphate. D-Glyceraldehyde 3-phosphate <=> Glycerone phosphate (R01015, EC 5.3.1.1). Catalysed by triosephosphate isomerase (TIM): XppCFBP6546P_22370 (XppCFBP6546_22370).
2. D-Glyceraldehyde 3-phosphate <=> 3-Phospho-D-glyceroyl phosphate. D-Glyceraldehyde 3-phosphate + Orthophosphate + NAD+ <=> 3-Phospho-D-glyceroyl phosphate + NADH + H+ (R01061, EC 1.2.1.12). Catalysed by glyceraldehyde 3-phosphate dehydrogenase (phosphorylating): gap (XppCFBP6546_17485).
3. 3-Phospho-D-glyceroyl phosphate <=> 3-Phospho-D-glycerate. ATP + 3-Phospho-D-glycerate <=> ADP + 3-Phospho-D-glyceroyl phosphate (R01512, EC 2.7.2.3). Catalysed by phosphoglycerate kinase: XppCFBP6546P_17520 (XppCFBP6546_17520).
4. 3-Phospho-D-glycerate <=> 2-Phospho-D-glycerate. 2-Phospho-D-glycerate <=> 3-Phospho-D-glycerate (R01518, EC 5.4.2.11). Catalysed by 2,3-bisphosphoglycerate-dependent phosphoglycerate mutase: gpmA (XppCFBP6546_21500).
5. 2-Phospho-D-glycerate <=> Phosphoenolpyruvate. 2-Phospho-D-glycerate <=> Phosphoenolpyruvate + H2O (R00658, EC 4.2.1.11). Catalysed by enolase 1/2/3: eno (XppCFBP6546_18880).
6. Phosphoenolpyruvate => Pyruvate. ATP + Pyruvate <=> ADP + Phosphoenolpyruvate (R00200, EC 2.7.1.40). Catalysed by pyruvate kinase: pyk (XppCFBP6546_17530).

[Threonine biosynthesis, aspartate => homoserine => threonine (module M00018, complete in this genome)]
1. L-Aspartate => 4-Phospho-L-aspartate. Reaction R00480 (thrA, XppCFBP6546P_21355), as in step 1 of module M00016.
2. 4-Phospho-L-aspartate => L-Aspartate 4-semialdehyde. Reaction R02291 (XppCFBP6546P_22285), as in step 2 of module M00016.
3. L-Aspartate 4-semialdehyde => L-Homoserine. L-Homoserine + NAD+ <=> L-Aspartate 4-semialdehyde + NADH + H+ (R01773, EC 1.1.1.3). Catalysed by homoserine dehydrogenase: XppCFBP6546P_20590 (XppCFBP6546_20590); bifunctional aspartokinase / homoserine dehydrogenase 1: thrA. Alternatively: L-Homoserine + NADP+ <=> L-Aspartate 4-semialdehyde + NADPH + H+ (R01775, EC 1.1.1.3). Catalysed by homoserine dehydrogenase: XppCFBP6546P_20590; bifunctional aspartokinase / homoserine dehydrogenase 1: thrA.
4. L-Homoserine => O-Phospho-L-homoserine. ATP + L-Homoserine <=> ADP + O-Phospho-L-homoserine (R01771, EC 2.7.1.39). Catalysed by homoserine kinase: XppCFBP6546P_19895 (XppCFBP6546_19895).
5. O-Phospho-L-homoserine => L-Threonine. O-Phospho-L-homoserine + H2O <=> L-Threonine + Orthophosphate (R01466, EC 4.2.3.1). Catalysed by threonine synthase: thrC (XppCFBP6546_19915).

[Pentose phosphate pathway, non-oxidative phase, fructose-6P => ribose-5P (module M00007, complete in this genome)]
1. D-Fructose 6-phosphate + D-Glyceraldehyde 3-phosphate <=> D-Erythrose 4-phosphate + D-Xylulose 5-phosphate (R01067, EC 2.2.1.1). Catalysed by transketolase: tkt (XppCFBP6546_17350).
2. D-Erythrose 4-phosphate + D-Fructose 6-phosphate <=> Sedoheptulose 7-phosphate + D-Glyceraldehyde 3-phosphate. Sedoheptulose 7-phosphate + D-Glyceraldehyde 3-phosphate <=> D-Erythrose 4-phosphate + D-Fructose 6-phosphate (R08575, EC 2.2.1.2). Catalysed by transaldolase: XppCFBP6546P_06985 (XppCFBP6546_06985).
3. Sedoheptulose 7-phosphate + D-Glyceraldehyde 3-phosphate <=> D-Ribose 5-phosphate + D-Xylulose 5-phosphate (R01641, EC 2.2.1.1). Catalysed by transketolase: tkt.
4. D-Xylulose 5-phosphate <=> D-Ribulose 5-phosphate. D-Ribulose 5-phosphate <=> D-Xylulose 5-phosphate (R01529, EC 5.1.3.1). Catalysed by ribulose-phosphate 3-epimerase: XppCFBP6546P_09390 (XppCFBP6546_09390).
5. D-Ribulose 5-phosphate <=> D-Ribose 5-phosphate. D-Ribose 5-phosphate <=> D-Ribulose 5-phosphate (R01056, EC 5.3.1.6). Catalysed by ribose 5-phosphate isomerase A: rpiA (XppCFBP6546_17155); ribose 5-phosphate isomerase B: XppCFBP6546P_11075 (XppCFBP6546_11075).

[Citrate cycle, first carbon oxidation, oxaloacetate => 2-oxoglutarate (module M00010, complete in this genome)]
1. Oxaloacetate + Acetyl-CoA => Citrate. Citrate + CoA <=> Acetyl-CoA + H2O + Oxaloacetate (R00351, EC 2.3.3.1, 2.3.3.5). Catalysed by citrate synthase: XppCFBP6546P_17275 (XppCFBP6546_17275); 2-methylcitrate synthase: prpC (XppCFBP6546_05895).
2. Citrate => Isocitrate. Citrate <=> cis-Aconitate + H2O (R01325, EC 4.2.1.3). Catalysed by aconitate hydratase: acnA (XppCFBP6546_20190); aconitate hydratase 2 / 2-methylisocitrate dehydratase: acnB (XppCFBP6546_20205). Then: Isocitrate <=> cis-Aconitate + H2O (R01900, EC 4.2.1.3). Catalysed by aconitate hydratase: acnA; aconitate hydratase 2 / 2-methylisocitrate dehydratase: acnB. Alternatively: Citrate <=> Isocitrate (R01324, EC 4.2.1.3). Catalysed by aconitate hydratase: acnA; aconitate hydratase 2 / 2-methylisocitrate dehydratase: acnB.
3. Isocitrate => 2-Oxoglutarate. Isocitrate + NADP+ <=> Oxalosuccinate + NADPH + H+ (R01899, EC 1.1.1.42). Catalysed by isocitrate dehydrogenase: XppCFBP6546P_15200 (XppCFBP6546_15200). Then: Oxalosuccinate <=> 2-Oxoglutarate + CO2 (R00268, EC 1.1.1.42). Catalysed by isocitrate dehydrogenase: XppCFBP6546P_15200. Alternatively: Isocitrate + NADP+ <=> 2-Oxoglutarate + CO2 + NADPH + H+ (R00267, EC 1.1.1.42). Catalysed by isocitrate dehydrogenase: XppCFBP6546P_15200. Alternatively: Isocitrate + NAD+ <=> 2-Oxoglutarate + CO2 + NADH + H+ (R00709, EC 1.1.1.41). Catalysed by isocitrate dehydrogenase (NAD+): XppCFBP6546P_06235 (XppCFBP6546_06235).

[Phenylalanine biosynthesis, chorismate => phenylpyruvate => phenylalanine (module M00024, complete in this genome)]
1. Chorismate <=> Prephenate (R01715, EC 5.4.99.5). Catalysed by chorismate mutase: XppCFBP6546P_16100 (XppCFBP6546_16100); chorismate mutase / prephenate dehydratase: pheA (XppCFBP6546_18550).
2. Prephenate => Phenylpyruvate. Prephenate <=> Phenylpyruvate + H2O + CO2 (R01373, EC 4.2.1.51). Catalysed by chorismate mutase / prephenate dehydratase: pheA.
3. Phenylpyruvate => L-Phenylalanine. L-Phenylalanine + 2-Oxoglutarate <=> Phenylpyruvate + L-Glutamate (R00694, EC 2.6.1.57, 2.6.1.9). Catalysed by histidinol-phosphate aminotransferase: XppCFBP6546P_17085, XppCFBP6546P_18430, XppCFBP6546P_19950; aromatic-amino-acid transaminase: XppCFBP6546P_11295 (XppCFBP6546_11295).

[Tyrosine biosynthesis, chorismate => HPP => tyrosine (module M00025, complete in this genome)]
1. Chorismate => Prephenate. Reaction R01715 (XppCFBP6546P_16100, pheA), as in step 1 of module M00024.
2. Prephenate => 3-(4-Hydroxyphenyl)pyruvate. Prephenate + NAD+ <=> 3-(4-Hydroxyphenyl)pyruvate + CO2 + NADH + H+ (R01728, EC 1.3.1.12). Catalysed by prephenate dehydrogenase: XppCFBP6546P_03810 (XppCFBP6546_03810).
3. 3-(4-Hydroxyphenyl)pyruvate => L-Tyrosine. L-Tyrosine + 2-Oxoglutarate <=> 3-(4-Hydroxyphenyl)pyruvate + L-Glutamate (R00734, EC 2.6.1.57, 2.6.1.9). Catalysed by histidinol-phosphate aminotransferase: XppCFBP6546P_17085, XppCFBP6546P_18430, XppCFBP6546P_19950; aromatic-amino-acid transaminase: XppCFBP6546P_11295.

[Proline biosynthesis, glutamate => proline (module M00015, complete in this genome)]
1. L-Glutamate => L-Glutamyl 5-phosphate. ATP + L-Glutamate <=> ADP + L-Glutamyl 5-phosphate (R00239, EC 2.7.2.11). Catalysed by glutamate 5-kinase: proB (XppCFBP6546_01300).
2. L-Glutamyl 5-phosphate => L-Glutamate 5-semialdehyde. L-Glutamate 5-semialdehyde + Orthophosphate + NADP+ <=> L-Glutamyl 5-phosphate + NADPH + H+ (R03313, EC 1.2.1.41). Catalysed by glutamate-5-semialdehyde dehydrogenase: XppCFBP6546P_01305 (XppCFBP6546_01305).
3. L-Glutamate 5-semialdehyde => (S)-1-Pyrroline-5-carboxylate. L-Glutamate 5-semialdehyde <=> (S)-1-Pyrroline-5-carboxylate + H2O (R03314). Non-enzymatic.
4. (S)-1-Pyrroline-5-carboxylate => L-Proline. L-Proline + NADP+ <=> (S)-1-Pyrroline-5-carboxylate + NADPH + H+ (R01251, EC 1.5.1.2). Catalysed by pyrroline-5-carboxylate reductase: XppCFBP6546P_21280 (XppCFBP6546_21280).

[Cysteine biosynthesis, homocysteine + serine => cysteine (module M00338, complete in this genome)]
1. L-Serine + L-Homocysteine => L-Cystathionine. L-Serine + L-Homocysteine <=> L-Cystathionine + H2O (R01290, EC 4.2.1.22). Catalysed by cystathionine beta-synthase: XppCFBP6546P_16305 (XppCFBP6546_16305).
2. L-Cystathionine => L-Cysteine. L-Cystathionine + H2O <=> L-Cysteine + Ammonia + 2-Oxobutanoate (R01001, EC 4.4.1.1). Catalysed by cystathionine gamma-lyase: XppCFBP6546P_16310 (XppCFBP6546_16310).

[Methionine biosynthesis, aspartate => homoserine => methionine (module M00017, partly present)]
1. L-Aspartate => 4-Phospho-L-aspartate. Reaction R00480 (thrA, XppCFBP6546P_21355), as in step 1 of module M00016.
2. 4-Phospho-L-aspartate => L-Aspartate 4-semialdehyde. Reaction R02291 (XppCFBP6546P_22285), as in step 2 of module M00016.
3. L-Aspartate 4-semialdehyde => L-Homoserine. Reaction R01773 (XppCFBP6546P_20590, thrA), as in step 3 of module M00018. Alternatively: Reaction R01775 (XppCFBP6546P_20590, thrA), as in step 3 of module M00018.
4. L-Homoserine => O-Succinyl-L-homoserine. Succinyl-CoA + L-Homoserine <=> CoA + O-Succinyl-L-homoserine (R01777, EC 2.3.1.46). Catalysed by homoserine O-acetyltransferase/O-succinyltransferase: XppCFBP6546P_01360 (XppCFBP6546_01360), XppCFBP6546P_20580 (XppCFBP6546_20580).
5. O-Succinyl-L-homoserine => L-Cystathionine. O-Succinyl-L-homoserine + L-Cysteine <=> L-Cystathionine + Succinate (R03260, EC 2.5.1.48). Catalysed by cystathionine gamma-synthase: XppCFBP6546P_20585 (XppCFBP6546_20585).
6. From the product of step 3: L-Homoserine => O-Phospho-L-homoserine. Reaction R01771 (XppCFBP6546P_19895), as in step 4 of module M00018.
7. O-Phospho-L-homoserine => L-Cystathionine. Reaction R13363. No gene is listed for this step.
8. L-Cystathionine => L-Homocysteine. Reaction R01286. No gene is listed for this step.
9. L-Homocysteine => L-Methionine. 5-Methyltetrahydrofolate + L-Homocysteine <=> Tetrahydrofolate + L-Methionine (R00946, EC 2.1.1.13). Catalysed by 5-methyltetrahydrofolate--homocysteine methyltransferase: XppCFBP6546P_03610 (XppCFBP6546_03610), metH (XppCFBP6546_03615). Alternatively: 5-Methyltetrahydropteroyltri-L-glutamate + L-Homocysteine <=> Tetrahydropteroyltri-L-glutamate + L-Methionine (R04405, EC 2.1.1.14). Catalysed by 5-methyltetrahydropteroyltriglutamate--homocysteine methyltransferase: XppCFBP6546P_10190 (XppCFBP6546_10190).

[Isoleucine biosynthesis, pyruvate => 2-oxobutanoate (module M00535, partly present)]
1. Pyruvate => (R)-2-Methylmalate. Reaction R07399. No gene is listed for this step.
2. (R)-2-Methylmalate => 2-Methylmaleate. (R)-2-Methylmalate <=> 2-Methylmaleate + H2O (R03896, EC 4.2.1.35). Catalysed by 3-isopropylmalate/(R)-2-methylmalate dehydratase large subunit: leuC (XppCFBP6546_16900); 3-isopropylmalate/(R)-2-methylmalate dehydratase small subunit: leuD (XppCFBP6546_16905).
3. 2-Methylmaleate => D-erythro-3-Methylmalate. 2-Methylmaleate + H2O <=> D-erythro-3-Methylmalate (R03898, EC 4.2.1.35). Catalysed by 3-isopropylmalate/(R)-2-methylmalate dehydratase large subunit: leuC; 3-isopropylmalate/(R)-2-methylmalate dehydratase small subunit: leuD.
4. D-erythro-3-Methylmalate => 2-Oxobutanoate. 2-Oxobutanoate + CO2 + NADH + H+ <=> D-erythro-3-Methylmalate + NAD+ (R00994, EC 1.1.1.85). Catalysed by 3-isopropylmalate dehydrogenase: leuB (XppCFBP6546_16910).

[Serine biosynthesis, glycerate-3P => serine (module M00020, partly present)]
1. 3-Phospho-D-glycerate <=> 3-Phosphonooxypyruvate. 3-Phospho-D-glycerate + NAD+ <=> 3-Phosphonooxypyruvate + NADH + H+ (R01513, EC 1.1.1.95). Catalysed by D-3-phosphoglycerate dehydrogenase / 2-oxoglutarate reductase: XppCFBP6546P_11710 (XppCFBP6546_11710), serA (XppCFBP6546_20020).
2. 3-Phosphonooxypyruvate <=> O-Phospho-L-serine. O-Phospho-L-serine + 2-Oxoglutarate <=> 3-Phosphonooxypyruvate + L-Glutamate (R04173, EC 2.6.1.52). Catalysed by phosphoserine aminotransferase: serC (XppCFBP6546_18545).
3. O-Phospho-L-serine => L-Serine. Reaction R00582. No gene is listed for this step.

[Further reactions]
  L-Threonine => 2-Oxobutanoate. L-Threonine <=> 2-Oxobutanoate + Ammonia (R00996, EC 4.3.1.19). Catalysed by threonine dehydratase: XppCFBP6546P_09925 (XppCFBP6546_09925), XppCFBP6546P_16920 (XppCFBP6546_16920).
  L-Methionine => S-Adenosyl-L-methionine. Orthophosphate + Diphosphate + S-Adenosyl-L-methionine <=> ATP + L-Methionine + H2O (R00177, EC 2.5.1.6). Catalysed by S-adenosylmethionine synthetase: metK (XppCFBP6546_07370).
  N-Acetylornithine => L-Ornithine. N-Acetylornithine + H2O <=> Acetate + L-Ornithine (R00669, EC 3.5.1.16). Catalysed by acetylornithine deacetylase: XppCFBP6546P_01270.
  L-Arginine => L-Ornithine + Urea. L-Arginine + H2O <=> L-Ornithine + Urea (R00551, EC 3.5.3.1). Catalysed by arginase: rocF (XppCFBP6546_14465).
  D-Fructose 6-phosphate <=> D-Fructose 1,6-bisphosphate. ATP + D-Fructose 6-phosphate <=> ADP + D-Fructose 1,6-bisphosphate (R00756, EC 2.7.1.11). Catalysed by ATP-dependent phosphofructokinase / diphosphate-dependent phosphofructokinase: XppCFBP6546P_17005 (XppCFBP6546_17005).
  D-Fructose 1,6-bisphosphate <=> D-Glyceraldehyde 3-phosphate. D-Fructose 1,6-bisphosphate <=> Glycerone phosphate + D-Glyceraldehyde 3-phosphate (R01068, EC 4.1.2.13). Catalysed by fructose-bisphosphate aldolase, class I: XppCFBP6546P_17540 (XppCFBP6546_17540).
  Prephenate => L-Arogenate. Oxaloacetate + L-Arogenate <=> L-Aspartate + Prephenate (R01731, EC 2.6.1.57). Catalysed by aromatic-amino-acid transaminase: XppCFBP6546P_11295.
  L-Arogenate => L-Phenylalanine. L-Arogenate <=> L-Phenylalanine + H2O + CO2 (R00691, EC 4.2.1.51). Catalysed by chorismate mutase / prephenate dehydratase: pheA.
  O-Acetyl-L-serine + Hydrogen sulfide => L-Cysteine. O-Acetyl-L-serine + Hydrogen sulfide <=> L-Cysteine + Acetate (R00897, EC 2.5.1.47). Catalysed by cysteine synthase: XppCFBP6546P_16195 (XppCFBP6546_16195), cysK (XppCFBP6546_17555).
  D-Ribose 5-phosphate => 5-Phospho-alpha-D-ribose 1-diphosphate. ATP + D-Ribose 5-phosphate <=> AMP + 5-Phospho-alpha-D-ribose 1-diphosphate (R01049, EC 2.7.6.1). Catalysed by ribose-phosphate pyrophosphokinase: XppCFBP6546P_06765 (XppCFBP6546_06765).
  3-Methyl-2-oxobutanoic acid => alpha-Isopropylmalate. alpha-Isopropylmalate + CoA <=> Acetyl-CoA + 3-Methyl-2-oxobutanoic acid + H2O (R01213, EC 2.3.3.13). Catalysed by 2-isopropylmalate synthase: XppCFBP6546P_16915 (XppCFBP6546_16915).
  alpha-Isopropylmalate => (2R,3S)-3-Isopropylmalate. (2R,3S)-3-Isopropylmalate <=> alpha-Isopropylmalate (R10170, EC 4.2.1.33). Catalysed by 3-isopropylmalate/(R)-2-methylmalate dehydratase large subunit: leuC; 3-isopropylmalate/(R)-2-methylmalate dehydratase small subunit: leuD.
  (2R,3S)-3-Isopropylmalate => 4-Methyl-2-oxopentanoate. (2R,3S)-3-Isopropylmalate + NAD+ <=> 4-Methyl-2-oxopentanoate + CO2 + NADH + H+ (R10052, EC 1.1.1.85). Catalysed by 3-isopropylmalate dehydrogenase: leuB.
  L-Aspartate => L-Asparagine. ATP + L-Aspartate + L-Glutamine + H2O <=> AMP + Diphosphate + L-Asparagine + L-Glutamate (R00578, EC 6.3.5.4). Catalysed by asparagine synthase (glutamine-hydrolysing): asnB (XppCFBP6546_03955), asnB (XppCFBP6546_04235).
  L-Glutamate => L-Glutamine. ATP + L-Glutamate + Ammonia <=> ADP + Orthophosphate + L-Glutamine (R00253, EC 6.3.1.2). Catalysed by glutamine synthetase: XppCFBP6546P_00715 (XppCFBP6546_00715), XppCFBP6546P_00725 (XppCFBP6546_00725), glnA (XppCFBP6546_10910).
  L-Glutamine => L-Glutamate. 2 L-Glutamate + NADP+ <=> L-Glutamine + 2-Oxoglutarate + NADPH + H+ (R00114, EC 1.4.1.13). Catalysed by glutamate synthase (NADPH) large chain: gltB (XppCFBP6546_11635); glutamate synthase (NADPH) small chain: XppCFBP6546P_11640 (XppCFBP6546_11640).
  L-Threonine <=> Glycine. L-Threonine <=> Glycine + Acetaldehyde (R00751, EC 4.1.2.48). Catalysed by threonine aldolase: XppCFBP6546P_09370 (XppCFBP6546_09370).
  Glycine <=> L-Serine. 5,10-Methylenetetrahydrofolate + Glycine + H2O <=> Tetrahydrofolate + L-Serine (R00945, EC 2.1.2.1). Catalysed by glycine hydroxymethyltransferase: XppCFBP6546P_07720 (XppCFBP6546_07720).
  L-Serine => Pyruvate. L-Serine <=> Pyruvate + Ammonia (R00220, EC 4.3.1.17, 4.3.1.19). Catalysed by L-serine dehydratase: XppCFBP6546P_20600 (XppCFBP6546_20600); threonine dehydratase: XppCFBP6546P_09925, XppCFBP6546P_16920.
  2-Oxoglutarate <=> L-Glutamate. L-Alanine + 2-Oxoglutarate <=> Pyruvate + L-Glutamate (R00258, EC 2.6.1.2). Catalysed by alanine-synthesizing transaminase: XppCFBP6546P_16710 (XppCFBP6546_16710).
  (S)-1-Pyrroline-5-carboxylate => L-Proline. L-Proline + NAD+ <=> (S)-1-Pyrroline-5-carboxylate + NADH + H+ (R01248, EC 1.5.1.2). Catalysed by pyrroline-5-carboxylate reductase: XppCFBP6546P_21280.
  O-Phospho-L-serine => L-Cysteine. O-Phospho-L-serine + Hydrogen sulfide <=> L-Cysteine + Orthophosphate (R07274, EC 2.5.1.47). Catalysed by cysteine synthase: XppCFBP6546P_16195, cysK.
  L-Phenylalanine => L-Tyrosine. Tetrahydrobiopterin + L-Phenylalanine + Oxygen <=> Dihydrobiopterin + L-Tyrosine + H2O (R01795, EC 1.14.16.1). Catalysed by phenylalanine-4-hydroxylase: XppCFBP6546P_11060 (XppCFBP6546_11060).
  L-Histidinol => L-Histidine. L-Histidinol + 2 NAD+ + H2O <=> L-Histidine + 2 NADH + 2 H+ (R01158, EC 1.1.1.23). Catalysed by histidinol dehydrogenase: hisD.
  L-Leucine <=> 4-Methyl-2-oxopentanoate. L-Leucine + 2-Oxoglutarate <=> 4-Methyl-2-oxopentanoate + L-Glutamate (R01090, EC 2.6.1.42). Catalysed by branched-chain amino acid aminotransferase: XppCFBP6546P_06875.

[Modules complete in this genome]
  Valine/isoleucine biosynthesis, pyruvate => valine / 2-oxobutanoate => isoleucine (M00019)
  Shikimate pathway, phosphoenolpyruvate + erythrose-4P => chorismate (M00022)
  Tryptophan biosynthesis, chorismate => tryptophan (M00023)
  Phenylalanine biosynthesis, chorismate => phenylpyruvate => phenylalanine (M00024)
  Tyrosine biosynthesis, chorismate => HPP => tyrosine (M00025)
  Histidine biosynthesis, PRPP => histidine (M00026)
  Ornithine biosynthesis, glutamate => ornithine (M00028)
  Cysteine biosynthesis, homocysteine + serine => cysteine (M00338)
  Citrate cycle, first carbon oxidation, oxaloacetate => 2-oxoglutarate (M00010)
  Glycolysis, core module involving three-carbon compounds (M00002)
  PRPP biosynthesis, ribose-5P => PRPP (M00005)
  Pentose phosphate pathway, non-oxidative phase, fructose-6P => ribose-5P (M00007)
  Proline biosynthesis, glutamate => proline (M00015)
  Lysine biosynthesis, succinyl-DAP pathway, aspartate => lysine (M00016)
  Threonine biosynthesis, aspartate => homoserine => threonine (M00018)
  Isoleucine biosynthesis, threonine => 2-oxobutanoate => isoleucine (M00570)
  Leucine biosynthesis, 2-oxoisovalerate => 2-oxoisocaproate (M00432)
  Arginine biosynthesis, glutamate => acetylcitrulline => arginine (M00845)
